Nucleotides and nucleic acids in an organism or community that the file does not name
Subsystem of SRR9220176.asm1 (Gibbons-Lab/2021_microbiome_course_data), a genome-scale metabolic model of an organism or community that the file does not name. It holds 3 reactions and 2 genes.
The model file names no subsystems; reactions are grouped by the subsystem or pathway that their identifiers have in BiGG, VMH, KEGG or MetaCyc, so a group may be only a fragment of its pathway.

- ATP + N2-Formyl-N1-(5-phospho-D-ribosyl)glycinamide + L-Glutamine + H2O → ADP + 2-(Formamido)-N1-(5-phospho-D-ribosyl)acetamidine + L-Glutamate + 2 H+ + Phosphate in the cytosol. Phosphoribosylformylglycinamidine synthase (EC 6.3.5.3), encoded by k141_182_10. Rhea 17129, 17130; MetaNetX MNXR138721.
- ATP + 2-(Formamido)-N1-(5-phospho-D-ribosyl)acetamidine → ADP + 5-amino-1-(5-phospho-D-ribosyl)imidazole + H+ + Phosphate in the cytosol. Phosphoribosylaminoimidazole synthetase (EC 6.3.3.1), encoded by k141_11_12. Rhea 23032, 23033; MetaNetX MNXR138720.
- 2 H2O + O2 + Urate → Allantoin + CO2 + Hydrogen peroxide in the cytosol. Uricase (EC 1.7.3.3), no gene assigned. Rhea 30651, 30652; MetaNetX MNXR105159.